A KEGG organism pathway
Organism: Burkholderia plantarii PG1 (Prokaryotes > Bacteria > Betaproteobacteria > Burkholderia)
The steps and any description are KEGG's general ones. This genome's genes are matched to them by orthology.

Reaction sequence 1
(1) D-Fructose 6-phosphate => D-Glucosamine 6-phosphate. L-Glutamine + D-Fructose 6-phosphate <=> L-Glutamate + D-Glucosamine 6-phosphate (R00768, EC 2.6.1.16). Catalysed by glutamine---fructose-6-phosphate transaminase (isomerizing): BGL_1c33220, glmS (BGL_1c34590).
(2) D-Glucosamine 6-phosphate <=> alpha-D-Glucosamine 1-phosphate. alpha-D-Glucosamine 1-phosphate <=> D-Glucosamine 6-phosphate (R02060, EC 5.4.2.10). Catalysed by phosphoglucosamine mutase: glmM (BGL_1c12370).
(3) alpha-D-Glucosamine 1-phosphate => N-Acetyl-alpha-D-glucosamine 1-phosphate. Acetyl-CoA + alpha-D-Glucosamine 1-phosphate <=> CoA + N-Acetyl-alpha-D-glucosamine 1-phosphate (R05332, EC 2.3.1.157). Catalysed by bifunctional UDP-N-acetylglucosamine pyrophosphorylase / glucosamine-1-phosphate N-acetyltransferase: glmU (BGL_1c34580).
(4) N-Acetyl-alpha-D-glucosamine 1-phosphate => UDP-N-acetyl-alpha-D-glucosamine. UTP + N-Acetyl-alpha-D-glucosamine 1-phosphate <=> Diphosphate + UDP-N-acetyl-alpha-D-glucosamine (R00416, EC 2.7.7.23). Catalysed by bifunctional UDP-N-acetylglucosamine pyrophosphorylase / glucosamine-1-phosphate N-acetyltransferase: glmU.
(5) UDP-N-acetyl-alpha-D-glucosamine => UDP-N-acetyl-3-(1-carboxyvinyl)-D-glucosamine. Phosphoenolpyruvate + UDP-N-acetyl-alpha-D-glucosamine <=> UDP-N-acetyl-3-(1-carboxyvinyl)-D-glucosamine + Orthophosphate (R00660, EC 2.5.1.7). Catalysed by UDP-N-acetylglucosamine 1-carboxyvinyltransferase: mura (BGL_1c03230), BGL_2c12960.
(6) UDP-N-acetyl-3-(1-carboxyvinyl)-D-glucosamine => UDP-N-acetylmuramate. UDP-N-acetylmuramate + NAD+ <=> UDP-N-acetyl-3-(1-carboxyvinyl)-D-glucosamine + NADH + H+ (R03191, EC 1.3.1.98). Catalysed by UDP-N-acetylmuramate dehydrogenase: murB (BGL_1c30610). Alternatively: UDP-N-acetylmuramate + NADP+ <=> UDP-N-acetyl-3-(1-carboxyvinyl)-D-glucosamine + NADPH + H+ (R03192, EC 1.3.1.98). Catalysed by UDP-N-acetylmuramate dehydrogenase: murB.

Reaction sequence 2
(1) alpha-D-Glucose => alpha-D-Glucose 6-phosphate. ATP + alpha-D-Glucose <=> ADP + alpha-D-Glucose 6-phosphate (R01786, EC 2.7.1.2). Catalysed by glucokinase: glk (BGL_1c08190). Alternatively: Polyphosphate + alpha-D-Glucose <=> Polyphosphate + alpha-D-Glucose 6-phosphate (R02189, EC 2.7.1.63). Catalysed by polyphosphate glucokinase: BGL_2c13560.
(2) alpha-D-Glucose 6-phosphate <=> D-Glucose 1-phosphate. D-Glucose 1-phosphate <=> alpha-D-Glucose 6-phosphate (R00959, EC 5.4.2.2). Catalysed by phosphomannomutase / phosphoglucomutase: manB (BGL_1c07370).
(3) D-Glucose 1-phosphate <=> UDP-glucose. UTP + D-Glucose 1-phosphate <=> Diphosphate + UDP-glucose (R00289, EC 2.7.7.9). Catalysed by UTP--glucose-1-phosphate uridylyltransferase: gtaB (BGL_1c15390), galU (BGL_1c19230), galU (BGL_2c17850).

Reaction sequence 3
(1) 1,6-Anhydro-N-acetyl-beta-muramate => N-Acetylmuramic acid 6-phosphate. ATP + 1,6-Anhydro-N-acetyl-beta-muramate + H2O <=> ADP + N-Acetylmuramic acid 6-phosphate (R12755, EC 2.7.1.170). Catalysed by anhydro-N-acetylmuramic acid kinase: BGL_1c05570.
(2) N-Acetylmuramic acid 6-phosphate => N-Acetylmuramate. N-Acetylmuramic acid 6-phosphate + H2O <=> N-Acetylmuramate + Orthophosphate (R11785, EC 3.1.3.105). Catalysed by N-acetyl-D-muramate 6-phosphate phosphatase: gph2 (BGL_1c09040).
(3) N-Acetylmuramate => N-Acetylmuramic acid alpha-1-phosphate. N-Acetylmuramate + ATP <=> N-Acetylmuramic acid alpha-1-phosphate + ADP (R11024, EC 2.7.1.221). Catalysed by N-acetylmuramate 1-kinase: BGL_1c32260.
(4) N-Acetylmuramic acid alpha-1-phosphate => UDP-N-acetylmuramate. N-Acetylmuramic acid alpha-1-phosphate + UTP <=> UDP-N-acetylmuramate + Diphosphate (R11025, EC 2.7.7.99). Catalysed by N-acetyl-alpha-D-muramate 1-phosphate uridylyltransferase: BGL_1c32270.

Reaction sequence 4
(1) D-Fructose 6-phosphate <=> D-Mannose 6-phosphate. D-Mannose 6-phosphate <=> D-Fructose 6-phosphate (R00772, EC 5.3.1.8). Catalysed by mannose-1-phosphate guanylyltransferase / mannose-6-phosphate isomerase: manC (BGL_1c06330), manC1 (BGL_2c19250), manC2 (BGL_2c22010).
(2) D-Mannose 6-phosphate <=> D-Mannose 1-phosphate (R01818, EC 5.4.2.8). Catalysed by phosphomannomutase / phosphoglucomutase: manB.
(3) D-Mannose 1-phosphate <=> GDP-mannose. GTP + D-Mannose 1-phosphate <=> Diphosphate + GDP-mannose (R00885, EC 2.7.7.13). Catalysed by mannose-1-phosphate guanylyltransferase / mannose-6-phosphate isomerase: manC, manC1, manC2.

Reaction sequence 5
(1) UDP-glucose <=> UDP-alpha-D-galactose (R00291, EC 5.1.3.2). Catalysed by UDP-glucose 4-epimerase: galE (BGL_1c07330).
(2) UDP-alpha-D-galactose <=> UDP-alpha-D-galactofuranose (R00505, EC 5.4.99.9). Catalysed by UDP-galactopyranose mutase: rfbD (BGL_1c03470).

Further reactions
UDP-glucose => UDP-glucuronate. UDP-glucose + H2O + 2 NAD+ <=> UDP-glucuronate + 2 NADH + 2 H+ (R00286, EC 1.1.1.22). Catalysed by UDPglucose 6-dehydrogenase: udg (BGL_1c09190), udg (BGL_2c21990).
UDP-N-acetyl-alpha-D-glucosamine <=> UDP-N-acetyl-D-mannosamine (R00420, EC 5.1.3.14). Catalysed by UDP-N-acetylglucosamine 2-epimerase (non-hydrolysing): wecB (BGL_1c03520), BGL_2c14770.
Chitin => N-Acetyl-D-glucosamine. Chitin + H2O <=> N-Acetyl-D-glucosamine + Chitin (R01206, EC 3.2.1.14). Catalysed by chitinase: BGL_2c07530, BGL_2c08120.
N-Acetyl-D-glucosamine 6-phosphate => D-Glucosamine 6-phosphate. N-Acetyl-D-glucosamine 6-phosphate + H2O <=> D-Glucosamine 6-phosphate + Acetate (R02059, EC 3.5.1.25). Catalysed by N-acetylglucosamine-6-phosphate deacetylase: nagA (BGL_1c33230).
N-Acetyl-D-glucosamine => N-Acetyl-D-glucosamine 6-phosphate. Protein N(pi)-phospho-L-histidine + N-Acetyl-D-glucosamine <=> Protein histidine + N-Acetyl-D-glucosamine 6-phosphate (R05199, EC 2.7.1.193). Catalysed by N-acetylglucosamine PTS system EIICBA or EIICB component: BGL_1c33200.
N-Acetyl-D-glucosamine => N-Acetyl-alpha-D-glucosamine 1-phosphate. N-Acetyl-D-glucosamine + ATP <=> N-Acetyl-alpha-D-glucosamine 1-phosphate + ADP (R08968, EC 2.7.1.162, 2.7.1.-). Catalysed by N-acetylmuramate 1-kinase: BGL_1c32260.
D-Glucosamine => D-Glucosamine 6-phosphate. ATP + D-Glucosamine <=> ADP + D-Glucosamine 6-phosphate (R01961, EC 2.7.1.8). Catalysed by glucosamine kinase: BGL_1c01500.
Chitin => Chitobiose. Chitin + H2O <=> Chitobiose + Chitin (R02334, EC 3.2.1.14). Catalysed by chitinase: BGL_2c07530, BGL_2c08120.
Chitobiose => N-Acetyl-D-glucosamine. Chitobiose + H2O <=> 2 N-Acetyl-D-glucosamine (R00022, EC 3.2.1.52). Catalysed by beta-N-acetylhexosaminidase: BGL_1c10060.
alpha-D-Glucose 6-phosphate <=> beta-D-Fructose 6-phosphate (R02740, EC 5.3.1.9). Catalysed by glucose-6-phosphate isomerase: BGL_1c23360.
alpha-D-Glucose 6-phosphate <=> D-Fructose 6-phosphate (R13199, EC 5.3.1.9). Catalysed by glucose-6-phosphate isomerase: BGL_1c23360.
D-Glucose 1-phosphate => dTDP-glucose. dTTP + D-Glucose 1-phosphate <=> Diphosphate + dTDP-glucose (R02328, EC 2.7.7.24). Catalysed by glucose-1-phosphate thymidylyltransferase: rmlA (BGL_1c07250), rfbA (BGL_2c19040).
UDP-L-arabinose <=> UDP-L-arabinofuranose (R09009, EC 5.4.99.9). Catalysed by UDP-galactopyranose mutase: rfbD.
Arabinan => L-Arabinose. Arabinan + H2O <=> Arabinan + L-Arabinose (R01762, EC 3.2.1.55). Catalysed by non-reducing end alpha-L-arabinofuranosidase: BGL_2c11060.
D-Mannose => D-Mannose 6-phosphate. Protein N(pi)-phospho-L-histidine + D-Mannose <=> Protein histidine + D-Mannose 6-phosphate (R02630, EC 2.7.1.191). Catalysed by mannose PTS system EIIA component: BGL_1c33600.
D-Fructose => D-Fructose 6-phosphate. ATP + D-Fructose <=> ADP + D-Fructose 6-phosphate (R00760, EC 2.7.1.4). Catalysed by fructokinase: BGL_1c30950, BGL_1c34510.

Compounds on the reference map, across all species
UDP-glucose; D-Glucose; UDP-N-acetyl-alpha-D-glucosamine; UDP-alpha-D-galactose; D-Fructose 6-phosphate; D-Fructose; GDP-mannose; D-Glucose 1-phosphate; CMP-N-acetylneuraminate; N-Acetyl-D-glucosamine; D-Mannose; UDP-glucuronate; D-Xylose; UDP-D-xylose; D-Glucuronate; UDP-N-acetyl-D-galactosamine; D-Arabinose; L-Arabinose; alpha-D-Glucose; N-Acetylneuraminate; D-Mannose 6-phosphate; GDP-L-fucose; D-Glucosamine; D-Galacturonate; D-Glucosamine 6-phosphate; N-Acetyl-D-glucosamine 6-phosphate; GDP-glucose; alpha-D-Galactose 1-phosphate; Chitin; ADP-glucose; CDP-glucose; UDP-D-galacturonate; D-Mannose 1-phosphate; N-Acetyl-D-mannosamine; alpha-D-Glucose 6-phosphate; Pectin; Chitosan; UDP-L-arabinose; GDP-D-mannuronate; alpha-D-Galactose; Ferricytochrome b5; Ferrocytochrome b5; L-Fucose; UDP-N-acetylmuramate; N-Acetyl-D-galactosamine; UDP-N-acetyl-D-mannosamine; CDP-4-dehydro-6-deoxy-D-glucose; GDP-4-dehydro-6-deoxy-D-mannose; UDP-apiose; Chitobiose; CDP-abequose; UDP-L-rhamnose; GDP-L-galactose; 1,4-beta-D-Xylan; Arabinan; N-Acetylmuramate; GDP-6-deoxy-D-talose; L-Fucose 1-phosphate; GDP-6-deoxy-D-mannose; N-Glycoloyl-neuraminate; CDP-3,6-dideoxy-D-glucose; CDP-3,6-dideoxy-D-mannose; CMP-N-glycoloylneuraminate; UDP-alpha-D-galactofuranose; beta-L-Arabinose 1-phosphate; 1-Phospho-alpha-D-galacturonate; UDP-4-dehydro-6-deoxy-D-glucose; N-Acetyl-D-mannosamine 6-phosphate; CDP-4-dehydro-3,6-dideoxy-D-glucose; N-Acetyl-alpha-D-glucosamine 1-phosphate; UDP-N-acetyl-2-amino-2-deoxy-D-glucuronate; UDP-2-acetamido-4-dehydro-2,6-dideoxyglucose; UDP-2-acetamido-4-amino-2,4,6-trideoxy-alpha-D-glucose; UDP-N-acetyl-3-(1-carboxyvinyl)-D-glucosamine; D-Glucuronate 1-phosphate; D-Glucosaminide; alpha-D-Glucosamine 1-phosphate; UDP-N-acetyl-D-mannosaminouronate; N-Acetylneuraminate 9-phosphate; D-Galactosamine 6-phosphate; UDP-6-sulfoquinovose; UDP-N-acetyl-D-galactosaminuronic acid; GDP-L-gulose; UDP-L-Ara4N; UDP-L-Ara4FN; UDP-L-Ara4O; Undecaprenyl phosphate alpha-L-Ara4FN; Undecaprenyl phosphate alpha-L-Ara4N; alpha-D-Arabinopyranose 1-phosphate; N-Acetylmuramic acid 6-phosphate; GDP-D-arabinopyranose; CDP-4-dehydro-3,6-dideoxy-D-glucose epimer; CDP-ascarylose; UDP-4-keto-rhamnose; N-Acetyl-alpha-D-galactosamine 1-phosphate; UDP-L-arabinofuranose; UDP-2,3-diacetamido-2,3-dideoxy-alpha-D-glucuronate; UDP-2,3-diacetamido-2,3-dideoxy-alpha-D-mannuronate; 1,6-Anhydro-N-acetyl-beta-muramate; UDP-2-acetamido-2,6-dideoxy-beta-L-arabino-hexos-4-ulose; UDP-4-amino-4,6-dideoxy-N-acetyl-beta-L-altrosamine; UDP-2,4-bis(acetamido)-2,4,6-trideoxy-beta-L-altropyranose; 2,4-Bis(acetamido)-2,4,6-trideoxy-beta-L-altropyranose; Pseudaminic acid; CMP-pseudaminic acid; UDP-N,N'-diacetylbacillosamine; UDP-2-acetamido-3-amino-2,3-dideoxy-alpha-D-glucuronate; UDP-2-acetamido-2-deoxy-alpha-D-ribo-hex-3-uluronate; N,N'-Diacetyllegionaminate; CMP-N,N'-diacetyllegionaminate; 2,4-Diacetamido-2,4,6-trideoxy-D-mannopyranose; GDP-4-amino-4,6-dideoxy-alpha-D-mannose; GDP-4-acetamido-4,6-dideoxy-alpha-D-mannose; 3-Deoxy-D-glycero-D-galacto-non-2-ulopyranosonate; N-Acetylmuramic acid alpha-1-phosphate; 3-Deoxy-D-glycero-D-galacto-non-2-ulopyranosonate 9-phosphate; CMP-3-deoxy-D-glycero-D-galacto-non-2-ulopyranosonate; alpha-D-Galactosamine 1-phosphate; UDP-N-acetyl-alpha-D-xylosamine

The pathway described above: Amino sugar and nucleotide sugar metabolism - Burkholderia plantarii PG1
KEGG pathway bgp00520
Class: Metabolism > Carbohydrate metabolism

Modules complete in this genome
UDP-Glc biosynthesis, Glc => UDP-Glc (M00549)
UDP-GlcNAc biosynthesis, prokaryotes, Fru-6P => UDP-GlcNAc (M00909)
UDP-MurNAc biosynthesis, Fru-6P => UDP-MurNAc (M00995)
UDP-MurNAc biosynthesis, anhMurNAc => UDP-MurNAc (M00996)
UDP-Galf biosynthesis, UDP-Glc => UDP-Galf (M01004)
GDP-Man biosynthesis, Fru-6P => GDP-Man (M01000)

Related pathways
Glycolysis / Gluconeogenesis; Pentose and glucuronate interconversions; Fructose and mannose metabolism; Galactose metabolism; Ascorbate and aldarate metabolism; Starch and sucrose metabolism; Polyketide sugar unit biosynthesis; Acarbose and validamycin biosynthesis; Lipopolysaccharide biosynthesis; Peptidoglycan biosynthesis
